One subsystem of 196620.5 (emmamglass/PATHGENN), a genome-scale metabolic model of Staphylococcus aureus subsp. aureus MW2: 13 reactions and 15 genes.
The model file names no subsystems; reactions are grouped by the subsystem or pathway that their identifiers have in BiGG, VMH, KEGG or MetaCyc, so a group may be only a fragment of its pathway.
The model names genes by KEGG entries, such as sam:MW2519. These are probably homologs, not this organism's own genes.

reaction | equation | compartment | EC | gene rule | PMID
(R)-Pantoate:NADP+ 2-oxidoreductase | Pantoate + NADP <=> 2-Dehydropantoate + NADPH + H+ | cytosol | 1.1.1.169 | sam:MW2519 or sam:MW2367 | -
3-CH3-2-OXOBUTANOATE-OH-CH3-XFER-RXN | H2O + 3-Methyl-2-oxobutanoate + 5-10-Methylenetetrahydrofolate <=> Tetrahydrofolate + 2-Dehydropantoate | cytosol | 2.1.2.11 | sau:SA2392 | -
Acetolactate Synthase | 2 Pyruvate + H+ => ALCTT + CO2 | cytosol | 2.2.1.6 | sam:MW1978 or sau:SA1860 or sam:MW2132 | -
2,3-Dihydroxy-3-Methylbutanoate:Nadp+ Oxidoreductase (Isomerizing) | NADPH + H+ + ALCTT <=> NADP + 2,3-Dihydroxy-isovalerate | cytosol | 1.1.1.86 | sau:SA1861 | -
2,3-Dihydroxy-3-methylbutanoate hydro-lyase | 2,3-Dihydroxy-isovalerate => H2O + 3-Methyl-2-oxobutanoate | cytosol | 4.2.1.9 | sau:SA1858 | -
CoA:apo-[acyl-carrier-protein] pantetheinephosphotransferase | apo-ACP + CoA <=> ACP + Adenosine 3-5-bisphosphate | cytosol | 2.7.8.-, 2.7.8.7 | scar:DWB96_00655 or sau:SA1875 | -
ATP:pantothenate 4'-phosphotransferase | Pantetheine + ATP <=> Phosphopantetheine + ADP + H+ | cytosol | 2.7.1.33, 2.7.1.34 | sam:MW2054 | -
Pantetheine-Phosphate Adenylyltransferase | ATP + Phosphopantetheine => PPi + Dephospho-CoA | cytosol | 2.7.7.3 | sau:SA0973 | -
Dephospho-Coa Kinase | Dephospho-CoA + ATP => ADP + CoA + H+ | cytosol | 2.7.1.24 | sau:SA1511 | -
ATP:pantothenate 4'-phosphotransferase | PAN + ATP <=> 4-phosphopantothenate + ADP + H+ | cytosol | 2.7.1.33 | sam:MW2054 | -
(R)-4'-Phosphopantothenate:L-Cysteine Ligase | 4-phosphopantothenate + CTP + L-Cysteine => PPi + CMP + 2 H+ + (R)-4'-Phosphopantothenoyl-L-cysteine | cytosol | 6.3.2.5 | sau:SA1054 | -
N-[(R)-4'-Phosphopantothenoyl]-L-cysteine carboxy-lyase | (R)-4'-Phosphopantothenoyl-L-cysteine + H+ => Phosphopantetheine + CO2 | cytosol | 4.1.1.36 | suv:SAVC_08335 or sau:SA1054 | -
ATP:pantothenate 4'-phosphotransferase | N-Pantothenoylcysteine + ATP <=> ADP + H+ + (R)-4'-Phosphopantothenoyl-L-cysteine | cytosol | 2.7.1.33 | sam:MW2054 | -

Genes: sam:MW2519, sam:MW2367, sau:SA1511, sam:MW1978, sau:SA1860, sam:MW2132, suv:SAVC_08335, sau:SA1054, scar:DWB96_00655, sau:SA1875, sam:MW2054, sau:SA1858, sau:SA0973, sau:SA2392, sau:SA1861

Subsystem: Pantothenate and CoA biosynthesis